Reactions with no subsystem in Lactococcus cremoris subsp. cremoris MG1363
Subsystem of pcLactis_Model (pcLactis), a genome-scale metabolic model of Lactococcus cremoris subsp. cremoris MG1363. It holds 2 reactions.

1. R_dilute_unmodeled_protein_to_biomass
   unmodeled_protein -> unmodeled_protein_biomass  (cytosol)

2. R_biomass_dilution
   36 ATP C10H12N5O13P3 + 36 H2O + 0.002 NAD+ + 0.0002 CoA + 1e-05 thf + 6.1e-05 Phospatidylglycerol Lactis specific + 0.000138 Cardiolipin lactis specific + 0.0064 Polysaccharide units Lactis specific + 9.6e-05 Diglucosyl 1 2 diacylglycerol + 0.00074 DNA composition lactis specific + 0.00015 Lipoteichoic acid n16 with 0 38 ala and 062 gal + 1.3e-05 1 lysyl phosphatidyl glycerol lactis specific + 0.119 PG + 0.0002 Undecaprenyl diphosphate + 1e-05 Thiamine diphosphate + 1.3e-05 Monoglucosyl 1 2 diacylglycerol + 0.00650389 unmodeled_protein_biomass -> 36 H+ + 36 Phosphate + 36 ADP C10H12N5O10P2  (cytosol)